Exchange/demand reaction in Streptococcus agalactiae LMG 15095
Subsystem of AGORA2 Streptococcus agalactiae LMG 15095, a genome-scale metabolic model of Streptococcus agalactiae LMG 15095, version 2.01. It holds 472 reactions and 119 genes.

reaction | equation | compartment | EC | gene rule | PMID
DM_atp_c_: Demand for ATP, Cytosolic | ATP + H2O -> ADP + H+ + phosphate | cytosol | - | - | -
dreplication: DNA replication | -> DNA replication | cytosol | - | (SAG0091_RS111170 or QOR44_RS07790) and SAG0091_RS117630 and SAG0091_RS111715 and SAG0091_RS117560 and SAG0091_RS116560 and SAG0091_RS118230 and SAG0091_RS111290 and SAG0091_RS115020 and (WP_000221690.1 or SAG0091_RS111165) and SAG0091_RS118330 and SAG0091_RS112835 and SAG0091_RS116035 and unknown gene and (gyrB or SAG0091_RS114285 or QOR44_RS03030) and (SAG0091_RS115825 or WP_000734875.1) and SAG0091_RS118030 and (SAG0091_RS115015 or dnaA) and (SAG0091_RS116655 or WP_001152978.1) and SAG0091_RS115655 and unknown gene and (SAG0091_RS116975 or WP_000246611.1) and SAG0091_RS117635 and SAG0091_RS112455 | -
pbiosynthesis: Protein biosynthesis | -> Protein biosynthesis | cytosol | - | SAG0091_RS113930 and unknown gene and SAG0091_RS115070 and SAG0091_RS113725 and SAG0091_RS113960 and SAG0091_RS118660 and SAG0091_RS110990 and SAG0091_RS111520 and SAG0091_RS110565 and SAG0091_RS110995 and SAG0091_RS114570 and SAG0091_RS117855 and SAG0091_RS113765 and SAG0091_RS110885 and SAG0091_RS111720 and SAG0091_RS113720 and SAG0091_RS113810 and SAG0091_RS113795 and SAG0091_RS113835 and SAG0091_RS118420 and SAG0091_RS112955 and SAG0091_RS115970 and unknown gene and SAG0091_RS112615 and SAG0091_RS115590 and SAG0091_RS114960 and SAG0091_RS114565 and SAG0091_RS119765 and SAG0091_RS112095 and SAG0091_RS114815 and SAG0091_RS113885 and (SAG0091_RS112840 or fmt) and SAG0091_RS116255 and SAG0091_RS113755 and SAG0091_RS113715 and SAG0091_RS113030 and SAG0091_RS116280 and SAG0091_RS113800 and SAG0091_RS111530 and SAG0091_RS113790 and SAG0091_RS113745 and SAG0091_RS110875 and SAG0091_RS111525 and SAG0091_RS113840 and SAG0091_RS113740 and SAG0091_RS113735 and (SAG0091_RS113785 or SAG0091_RS111905) and SAG0091_RS110825 and SAG0091_RS111710 and SAG0091_RS113775 and SAG0091_RS118865 and SAG0091_RS115090 and SAG0091_RS113815 and SAG0091_RS116310 and SAG0091_RS112360 and SAG0091_RS113760 and SAG0091_RS116605 and SAG0091_RS110570 and SAG0091_RS114830 and SAG0091_RS113780 and SAG0091_RS113850 and SAG0091_RS118425 and SAG0091_RS112625 and SAG0091_RS112165 and SAG0091_RS118140 and SAG0091_RS116315 and SAG0091_RS114555 and SAG0091_RS113770 and SAG0091_RS113750 and SAG0091_RS118575 and SAG0091_RS113805 and SAG0091_RS114560 and SAG0091_RS111980 and SAG0091_RS114535 and SAG0091_RS111985 and SAG0091_RS116075 and SAG0091_RS113730 | -
rtranscription: RNA transcription | -> RNA transcription | cytosol | - | SAG0091_RS110735 and SAG0091_RS115630 and SAG0091_RS115635 and SAG0091_RS110795 and SAG0091_RS115650 and unknown genes and SAG0091_RS118975 and (rpoD or SAG0091_RS115820) and SAG0091_RS113845 and (SAG0091_RS118740 or WP_000754613.1) and SAG0091_RS116085 and SAG0091_RS116090 | -
Boundary reactions, cytosol, leaves the system: 5-deoxyribose; 5-Methylthio-D-ribose; Hydroquinone; Sodium; Biotin; 5-Deoxyadenosine; teichuronic acid (GlcA + GalNac, 45 repeating unit).
Boundary reactions, cytosol, both ways: 4,5-dihydroxy-2,3-pentanedione; Produced biomass; Peptidoglycan polymer (n-1 subunits); Sulfur.
Boundary reactions, extracellular space, both ways: 1-hydroxy S-ibuprofen; 1-hydroxy S-ibuprofen-glucuronide; 1-OH-midazolam-glucuronide; 1-OH-midazolam; meso-2,6-Diaminoheptanedioate; 2-hydroxy-atorvastatin-acid / ortho-hydroxy-atorvastatin acid; 2-hydroxy-atorvastatin-acyl-glucuronide; 2-hydroxy-atorvastatin-lactone / ortho-hydroxy-atorvastatin lactone; 2-hydroxy-atorvastatin-lactone-glucuronide; 2-hydroxy-S-ibuprofen; 2-hydroxy S-ibuprofen-glucuronide; 2-Hydroxycarbamazepine; 2-Hydroxy Carbamazepine Glucuronide; 2-Hydroxymetronidazole; 2-Hydroxymetronidazole Glucuronide; 3-hydroxy S-ibuprofen; 3-hydroxy S-ibuprofen-glucuronide; 3-methoxy-acetaminophen; 3-Hydroxycarbamazepine; 3-Hydroxy Carbamazepine Glucuronide; 3-Hydroxydesloratadine; 3-Hydroxydesloratadine Glucuronide; 3-Hydroxy N-Desethylamiodarone (3-Hydroxy_MDEA) (M8); 3-Hydroxy N-Desethylamiodarone Glucuronide (3-Hydroxy_MDEA_Glc) (M15); 3-Hydroxymorphinan; 3-Hydroxymorphinan O-Glucuronide; 4-Amino-5-hydroxymethyl-2-methylpyrimidine; 4-Dehydroxytempol; 4-Dehydroxytempol 1-O-Glucuronide; 4-OH-midazolam-glucuronide; 4-Hydroxydiclofenac; 4-Hydroxydiclofenac Glucuronide; 4-Hydroxybenzyl Ketoprofen; 4-Hydroxybenzyl Ketoprofen Glucuronide; 4-Hydroxy Levamisole (M1); 4-Hydroxy Levamisole Glucuronide; 4-Hydroxymethamphetamine; 4-Hydroxymethamphetamine Glucuronide; 4-Hydroxypropanolol; 4-Hydroxypropranolol Glucuronide; 4-Hydroxytriazolam; 4-Hydroxy Triazolam Glucuronide; 4-Hydroxyvoriconazole; 4-Hydroxyvoriconazole Glucuronide; 4-OH-midazolam; 5-Hydroxy-Sulfapyridine; 5-Hydroxy-Sulfapyridine-O-Glucuronide; 5-hydroxy-fluvastatin; 5-hydroxy-fluvastatin-glucuronide; 6-beta-OH-gliclazide; 6-beta-OH-gliclazide-glucuronide; 6-hydroxy-fluvastatin; 6-hydroxy-fluvastatin-glucuronide; 7-beta-OH-gliclazide; 7-beta-OH-gliclazide-glucuronide; 7-hydroxy-Efavirenz; 7-hydroxy-Efavirenz Glucuronide; 8,14-Dihydroxyefavirenz; 8,14-Dihydroxyefavirenz Glucuronide; 8-hydroxy-Efavirenz; 8-hydroxy-Efavirenz Glucuronide; chenodeoxycholate; N-Hydroxylated Phenacetin; N-Hydroxylated Phenacetin Glucuronide; R-6-Hydroxywarfarin; R-6-Hydroxywarfarin Glucuronate; R-7-Hydroxywarfarin; R-7-Hydroxy Warfarin Glucuronate; R-8-Hydroxywarfarin; R-8-Hydroxywarfarin Glucuronate; S-4-Hydroxywarfarin; S-4-Hydroxywarfarin Glucuronate; S-6-Hydroxywarfarin; S-6-Hydroxywarfarin Glucuronate; Acetate; Acetyl 4-Aminobenzoylglycine; Acetyl 4-Aminobenzoylglycine Glucuronide; Acetaldehyde; N-acetyl-D-glucosamine; acetaminophen/ paracetamol; Acetaminophen Glucuronide; Acetaminophen glucuronide; N-acetylneuraminate; (R)-Acetoin; Adenine; Adenosylcobalamin; L-alanine; L-alanyl-L-aspartate; L-alanyl-L-glutamine; L-alanyl-L-glutamate; L-alanylglycine; L-alanyl-L-histidine; L-alanyl-L-leucine; L-alanyl-L-threonine; 4-Hydroxyalprazolam; 4-Hydroxyalprazolam Glucuronide; Alpha-Hydroxyalprazolam; Alpha-Hydroxyalprazolam Glucuronide; Desmethylalfentanil (AM14); Desmethylalfentanil Glucuronide (AM14 Glucuronide); AM1c (cyclosporine); AM1c-glucuronide (cyclosporine); N-(4-Hydroxyphenyl)Propanamide (AM5); N-(4-Hydroxyphenyl)Propanamide Glucuronide (AM5 Glucuronide); Desmethylnoralfentanil (AM6); Desmethylnoralfentanil Glucuronide (AM6 Glucuronide); Amiodarone; Carboxylamiodarone (M12); Carboxylamiodarone Glucuronide (M19); Amiodarone Glucuronide (M16); 4-Aminobenzoylglycine; 4-Aminobenzoylglycine Glucuronide; Oxidation Product Of M3 M6; Amantadine M6 Glucuronide; L-arabinose; Arbutin; L-arginine; Arsenobetaine; L-asparagine; L-aspartate; atorvastatin-acid; atorvastatin-acyl-glucuronide / G2; atorvastatin-ether-glucuronide -G1; atorvastatin-lactone; atorvastatin-lactone-ether-glucuronide / G3; (Bis-(P-Hydroxyphenyl)-Pyridyl-2-Methane; Bis-(P-Hydroxy-Phenyl)-Pyridyl-2-Methane Glucuronide; BILR 355; BILR M10; BILR M12; BILR M14; BILR M15; BILR M16; BILR M7; Bosentan; Bosentan Glucuronide; Biotin; benzoate; Benzoic Acid Glucuronide; calcium(2+); S-carboxy ibuprofen; S-carboxy ibuprofen glucuronide; Carbamazepine; Carbamazepine Glucuronide; Cadmium; CD6168; CD6168 Glucuronide; cellobiose; L-cysteinylglycine; Chloramphenicol.
Boundary reactions, extracellular space, both ways: Chloramphenicol 3-Glucuronide; Choline; Cholate; Choline sulfate; Citrate; Chloride; Celecoxib; Carboxycelecoxib; Carboxycelecoxib Glucuronide; Celecoxib Glucuronide; Clopidogrel Carboxylic Acid; Clopidogrel Acyl-Beta-D-Glucuronide; Carbon dioxide; Co2+; L-Carnitine; cerivastatin-M1; cerivastatin-M23; crotonobetaine; Cu2+; cerivastatin-M1-glucuronide; cerivastatin-M23-glucuronide; L-cysteine; Deaminated Amiodarone (M5); Deaminated Amiodarone Glucuronide (M14); Diclofenac; Diclofenac Acyl Glucuronide; deoxycholic acid; Di-N-Desethylamiodarone (DDEA); Di-N-Desethylamiodarone Glucuronide Conjugate (DDEA_Glc); Desmethylastemizole; Desmethylastemozole Glucuronide; Gemcitabine; 2,2-Difluorodeoxyuridine; glycochenodeoxycholate; 1,4-Dihydroxy-2-naphthoate; Diacetyl; Digoxin; Digoxin 16-Glucuronide; Deleobuvir; Deleobuvir Glucuronide; 5-O-Desmethyl Donepezil; 6-O-Desmethyldonepezil; Donepezil Metabolite M11; Donepezil Metabolite M12; Donepezil Metabolite M13; Donepezil Metabolite M14; Donepezil Metabolite M9; Etravarine Dihydroxylated (M4, M5, M6); Etravarine Dihydroxylated Glucuronide; Dihydroxyvoriconazole; Dihydroxyvoriconazole Glucuronide; 2-deoxy-D-ribose; Dextrorphan; Dextrorphan O-Glucuronide; Efavirenz; Efavirenz Glucuronide; Eltrombopag; Eltrombopag Glucuronide (M2); Eltrombopag M3 (Glucuronide Conjugate); Eltrombopag M4 (Glucuronide Conjugate); Estradiol c; Estriol c; Estrone cytosol; Ethanol; Ezetimibe; Ezetimibe Glucuronide; Fe2+; Fe3+; Ferrichrome; Folate; Formate; D-Fructose; fluvastatin; fluvstatin-glucuronide; des-isopropyl-dihydro-fluvastatin-tetranor; des-isopropyl-dihydro-fluvastatin-tetranor-glucuronide; D-Galactose; galactitol; D-Glucosamine; gamma-butyrobetaine; glycolaldehyde; glycocholate; glucuronide-conjugate of 3-methoxy-acetaminophen; D-glucose; D-glucuronate; L-glutamine; Galantamine; Galantamine Glucuronide; L-glutamate; Glycine; Glycyl-L-asparagine; Glycyl-L-aspartate; glycine betaine; Glycerol; Glycerol 3-phosphate; Gly-Cys; Glycyl-L-glutamine; Glycyl-L-glutamate; Glycylleucine; Glycyl-L-methionine; Glycylphenylalanine; Glycylproline; Glycyl-L-tyrosine; Gemfibrozil; Gemfibrozil 1-O-Beta-Glucuronide; Gemfibrozil M1 (4-Ring Hydroxylated Metabolite); Gemfibrozil M2 (Benzyl Alcohol Metabolite); Gemfibrozil M3 (Benzoic Acid Metabolite); M3 Glucuronide; M2 Glucuronide; M1 Glucuronide; glucuronide-thiomethyl-acetaminophen conjugate; proton; Water; Hydrogen sulfide; L-histidine; Hesperetin; Hesperetin 3,7-Diglucuronide; Hesperetin 3-O-Glucuronide (Aglycone Of Hesperidin); Hesperetin 3-O-Sulfate; Hesperetin 3-O-Glucuronide 7-Sulfate; Hesperetin 7-O-Glucuronide (Aglycone Of Hesperidin); Hesperetin 7-O-Sulfate; Hesperetin 7-O-Glucuronide 3-Sulfate; ibuprofen-S; ibuprofen acyl glucuronide; L-isoleucine; Indomethacin; Indomethacin Glucuronide; Indinavir; Indanyl Glucuronide M1; Isosorbide 5-Mononitrate; Isosorbide 5-Mononitrate 2-Beta-D-Glucuronide; potassium; Ketoprofen (2-(3-Benzoylphenyl)Propionic Acid); Ketoprofen Glucuronide; D-lactate; L-lactate; L-leucine; Losartan-E3174/ losartan-M6; Losartan; Losartan-N1-glucuronide; Losartan-M4 (glucuronide derivative); Losartan-N2-glucuronide / Losartan-M7; L-lysine; Maltose; Maltohexaose; maltotriose; D-Mannose; Midazolam.
Boundary reactions, extracellular space, both ways: Midazolam Glucuronide; Midazolam-Glucuronide; D-Methionine; L-methionine; L-methionyl-L-alanine; L-methionine-R-sulfoxide; L-Methionine Sulfoxide; magnesium; Misonidazole; Misonidazole Glucuronide; Mn2+; D-Mannitol; Menaquinone 7; Menaquinone 8; Morphine; Morphine 3-Glucuronide; Morphine 6-Glucuronide; Metronidazole; Metronidazole Beta-D-Glucuronide; Sodium; Nicotinate; Ammonium; Nisoldipine (M5); Nisoldipine (M5) Glucuronide; Norverapamil; Norverapamil Glucuronide; O2; O-Desmethylepigalantamine; O-Desmethylepigalantamine Glucuronide; O-Desmethylgalantamine; O-Desmethylgalantamine Glucuronide; Etravarine Monohydroxylated (M1, M2, M3); Etravarine Monohydroxylated Glucuronide (M7); P-Hydroxyphenobarbital; Phenobarbital O-Glucuronide; Ornithine; L-phenylalanine; Protoheme; p-hydroxyphenylpropionic acid; 3-(3-Hydroxyphenyl)Propionate Glucuronide; Phenacetin Glucuronide; hydrogenphosphate; (R)-Pantothenate; L-proline; Probenecid; Probenecid Acyl Beta-D-Glucuronide; Prontosil; Prontosil Glucuronide; Propranolol; Propranolol Glucuronide; Paroxetine Mi; Paroxetine Mii; Paroxetine Mii Glucuronide; Paroxetine Mi Glucuronide; Putrescine; pitavastatin; pitavastatin-glucuronide; pullulan (n=1200 repeat units, alpha-1,4 and alph-1,6 bounds); pravastatin; pravastatin glucuronide; Ubiquinone-8; R406; Lactam N-Glucuronide Of R406; R529; Glucuronide R529; Regorafenib; Repaglinide; Repaglinide Acyl-Beta-D-Glucuronide; D-ribose; Riboflavin; SKF 104557 (N-Despropyl Ropinirole); SKF 104557 Carbamyl Glucuronide; SKF 96990; SKF 96990 Glucuronide; Hydroxy Ropinirole; SKF 89124 Glucuronide; rosuvastatin; rosuvastatin-glucuronide; Salicin; Sb-611855 (Intermediate Of M3); Sb_Y (Intermediate Of M4); D-glucitol; SCH 488128; SCH 57871; SCH 57871 Glucuronide; L-serine; Nw 1689 (N-Dealkylated Safinamide); Nw 1689 Acyl Glucuronide; Sulfathiazole; Sulfathiazole Glucuronide; simvastatin-acyl-glucuronide; 2-Sulfamoylacetylphenol; 2-Sulfamoylacetylphenol Glucuronide; simvastatin dihydroxy acid form; SN-38; SN38 glucuronide; sulfate; Spermidine; Sulfinpyrazone; Sulfinpyrazone Glucuronide; Sulfinpyrazone Sulfone; Sulfinpyrazone Sulfone Glucuronide; Sitagliptin; Sitagliptin M3 (Ether Glucuronide Conjugate Of A Hydroxylated Derivative); Sitagliptin M4 (N-Carbomyl Glucuronide Conjugate); Succinate; Sucrose; N-(2-Methyl-3-Chlorophenyl)-Anthranilic Acid; Taurine; taurocholate; taurochenodeoxycholate; Taurodeoxycholic acid; Troglitazone; Troglitazone Glucuronide; Thiamin; L-threonine; thiomethyl-sulphoxide-conjugate-acetaminophen; Tolfenamic Acid; Tolfenamic Acid 1A; Tolfenamic Acid 1B; Tolfenamic Acid 1X; Tolfenamic Acid 2; Tolfenamic Acid 2A; Tolfenamic Acid 3; Tolfenamic Acid 4; N-(2-Hydroxymethyl-3-Chlorophenyl)-Anthranilic Acid; N-(2-Hydroxymethyl-3-Chloro-4-Hydroxyphenyl)-Anthranilic Acid; N-(2-Formyl-3-Chlorophenyl) Anthranilic Acid; N-(2-Methyl-3- Chloro-4-Hydroxyphenyl)-Anthranilic Acid; Tolfenamic Acid M4A; N-(2-Methyl-3-Chloro-5-Hydroxyphenyl)-Anthranilic Acid; Tolfenamic Acid M5A; Tolfenamic Acid M5B; N-(2-Carboxy-3-Chlorophenyl)-Anthranilic Acid; N-(2-Methyl-3-Chloro-4-Metoxyphenyl)-Anthranilic Acid; Telmisartan; Telmisartan Glucuronide; thiomethyl-conjugate-acetaminophen; Tolcapone; Tolcapone N-Acetyl Amino Metabolite; Tolcapone N-Acetyl Amino Glucuronide; Tolcapone Amine Derivative; Tolcapone Amine Glucuronide; Tolcapone 3-Beta-D-Glucuronide; Tempol 1-O-Glucuronide And 4-O-Glucoside; Tempol 4-O-Glucoside; Tempol 4-O-Glucuronide; Tempol Hydroxylamine; Trehalose; L-tryptophan.
Boundary reactions, extracellular space, both ways: thiomethyl-sulphoxide-acetaminophen-glucuronide; L-tyrosine; uracil; Urea; L-valine; Xanthine; Zinc.

Genes: SAG0091_RS111170, QOR44_RS07790, SAG0091_RS117630, SAG0091_RS111715, SAG0091_RS117560, SAG0091_RS116560, SAG0091_RS118230, SAG0091_RS111290, SAG0091_RS115020, WP_000221690.1, SAG0091_RS111165, SAG0091_RS118330, SAG0091_RS112835, SAG0091_RS116035, gyrB, SAG0091_RS114285, QOR44_RS03030, SAG0091_RS115825, WP_000734875.1, SAG0091_RS118030, SAG0091_RS115015, dnaA, SAG0091_RS116655, WP_001152978.1, SAG0091_RS115655, SAG0091_RS116975, WP_000246611.1, SAG0091_RS117635, SAG0091_RS112455, SAG0091_RS113930, SAG0091_RS115070, SAG0091_RS113725, SAG0091_RS113960, SAG0091_RS118660, SAG0091_RS110990, SAG0091_RS111520, SAG0091_RS110565, SAG0091_RS110995, SAG0091_RS114570, SAG0091_RS117855, SAG0091_RS113765, SAG0091_RS110885, SAG0091_RS111720, SAG0091_RS113720, SAG0091_RS113810, SAG0091_RS113795, SAG0091_RS113835, SAG0091_RS118420, SAG0091_RS112955, SAG0091_RS115970, SAG0091_RS112615, SAG0091_RS115590, SAG0091_RS114960, SAG0091_RS114565, SAG0091_RS119765, SAG0091_RS112095, SAG0091_RS114815, SAG0091_RS113885, SAG0091_RS112840, fmt, SAG0091_RS116255, SAG0091_RS113755, SAG0091_RS113715, SAG0091_RS113030, SAG0091_RS116280, SAG0091_RS113800, SAG0091_RS111530, SAG0091_RS113790, SAG0091_RS113745, SAG0091_RS110875, SAG0091_RS111525, SAG0091_RS113840, SAG0091_RS113740, SAG0091_RS113735, SAG0091_RS113785, SAG0091_RS111905, SAG0091_RS110825, SAG0091_RS111710, SAG0091_RS113775, SAG0091_RS118865, SAG0091_RS115090, SAG0091_RS113815, SAG0091_RS116310, SAG0091_RS112360, SAG0091_RS113760, SAG0091_RS116605, SAG0091_RS110570, SAG0091_RS114830, SAG0091_RS113780, SAG0091_RS113850, SAG0091_RS118425, SAG0091_RS112625, SAG0091_RS112165, SAG0091_RS118140, SAG0091_RS116315, SAG0091_RS114555, SAG0091_RS113770, SAG0091_RS113750, SAG0091_RS118575, SAG0091_RS113805, SAG0091_RS114560, SAG0091_RS111980, SAG0091_RS114535, SAG0091_RS111985, SAG0091_RS116075, SAG0091_RS113730, SAG0091_RS110735, SAG0091_RS115630, SAG0091_RS115635, SAG0091_RS110795, SAG0091_RS115650, SAG0091_RS118975, rpoD, SAG0091_RS115820, SAG0091_RS113845, SAG0091_RS118740, WP_000754613.1, SAG0091_RS116085, SAG0091_RS116090